Histidine metabolism in an organism or community that the file does not name
Subsystem of Model Exported from COBRA Toolbox (emilpaulitz/PCM), a genome-scale metabolic model of an organism or community that the file does not name. It holds 19 reactions and 11 genes.

1. S-adenosyl-L-methionine:L-histidine N-methyltransferase
   L-Histidine + S-Adenosylmethionine -> H+, proton + N(pi)-Methyl-L-histidine + Adenosylhomocysteine  (chloroplast)
   Genes: ATN13_1G58150
   Note: Imported from aragem model, gpr from Uniprot

2. 1-(5-phospho-D-ribosyl)-ATP:diphosphate phospho-alpha-D-ribosyl-transferase (reversible), EC 2.4.2.17
   Adenosine 5-triphosphate + 6 H+, proton + 5-Phosphoribosyl 1-pyrophosphate -> Diphosphate, Pyrophosphate + 1-(5-Phospho-D-ribosyl)-ATP  (chloroplast)
   Genes: ATN13_1G18730

3. 1-(5-phospho-D-ribosyl)-ATP:diphosphate phospho-alpha-D-ribosyl-transferase, EC 2.4.2.17
   Diphosphate, Pyrophosphate + 1-(5-Phospho-D-ribosyl)-ATP -> Adenosine 5-triphosphate + 6 H+, proton + 5-Phosphoribosyl 1-pyrophosphate  (chloroplast)
   Genes: ATN13_1G18730

4. 1-(5-phospho-D-ribosyl)-ATP:diphosphate phospho-alpha-D-ribosyl-transferase (reversible), EC 2.4.2.17
   Adenosine 5-triphosphate + 6 H+, proton + 5-Phosphoribosyl 1-pyrophosphate -> Diphosphate, Pyrophosphate + 1-(5-Phospho-D-ribosyl)-ATP  (chloroplast)
   Genes: ATN13_1G52520

5. 1-(5-phospho-D-ribosyl)-ATP:diphosphate phospho-alpha-D-ribosyl-transferase, EC 2.4.2.17
   Diphosphate, Pyrophosphate + 1-(5-Phospho-D-ribosyl)-ATP -> Adenosine 5-triphosphate + 6 H+, proton + 5-Phosphoribosyl 1-pyrophosphate  (chloroplast)
   Genes: ATN13_1G52520

6. 5-Amino-2-oxopentanoate:2-oxoglutarate aminotransferase, EC 2.6.1.9
   alpha-Ketoglutarate, 2-Oxoglutarate + H+, proton + L-Histidinol phosphate -> Glutamate + 3-(Imidazol-4-yl)-2-oxopropyl phosphate  (chloroplast)
   Genes: ATN13_1G64530

7. 5-Amino-2-oxopentanoate:2-oxoglutarate aminotransferase (reversible), EC 2.6.1.9
   Glutamate + 3-(Imidazol-4-yl)-2-oxopropyl phosphate -> alpha-Ketoglutarate, 2-Oxoglutarate + H+, proton + L-Histidinol phosphate  (chloroplast)
   Genes: ATN13_1G64530

8. 5-Amino-2-oxopentanoate:2-oxoglutarate aminotransferase, EC 2.6.1.9
   alpha-Ketoglutarate, 2-Oxoglutarate + H+, proton + L-Histidinol phosphate -> Glutamate + 3-(Imidazol-4-yl)-2-oxopropyl phosphate  (chloroplast)
   Genes: ATN13_5G18640

9. 5-Amino-2-oxopentanoate:2-oxoglutarate aminotransferase (reversible), EC 2.6.1.9
   Glutamate + 3-(Imidazol-4-yl)-2-oxopropyl phosphate -> alpha-Ketoglutarate, 2-Oxoglutarate + H+, proton + L-Histidinol phosphate  (chloroplast)
   Genes: ATN13_5G18640

10. L-histidinol-phosphate phosphohydrolase, EC 3.1.3.15
   H2O, water + L-Histidinol phosphate -> Orthophosphate + 2 H+, proton + L-histidinol  (chloroplast)

11. Phosphoribosyl-ATP pyrophosphohydrolase, EC 3.6.1.31
   H2O, water + 1-(5-Phospho-D-ribosyl)-ATP -> Diphosphate, Pyrophosphate + 3 H+, proton + Phosphoribosyl-AMP  (chloroplast)
   Genes: ATN13_1G38610

12. 1-(5-phospho-D-ribosyl)-AMP 1,6-hydrolase, EC 3.5.4.19
   H2O, water + Phosphoribosyl-AMP -> 5-(5-Phospho-D-ribosylaminoformimino)-1-(5-phosphoribosyl)-imidazole-4-carboxamide  (chloroplast)
   Genes: ATN13_1G38610

13. N-(5'-phospho-D-ribosylformimino)-5-amino-1- (5''-phospho-D-ribosyl)-4-imidazolecarboxamide ketol-isomerase;, EC 5.3.1.16
   5-(5-Phospho-D-ribosylaminoformimino)-1-(5-phosphoribosyl)-imidazole-4-carboxamide -> N-(5'-Phospho-D-1'-ribulosylformimino)-5-amino-1-(5''-phospho-D-ribosyl)-4-imidazolecarboxamide  (chloroplast)

14. 5-[(5-phospho-1-deoxy-D-ribulos-1-ylamino)methylideneamino]-1-(5-phospho-beta-D-ribosyl)imidazole-4-carboxamide D-erythro-1-(imidazol-4-yl)glycerol 3-phosphate-lyase (L-glutamine-hydrolysing; 5-amino-1-(5-phospho-beta-D-ribosyl)imidazole-4-carboxamide-forming), EC 4.3.2.10
   Glutamine + N-(5'-Phospho-D-1'-ribulosylformimino)-5-amino-1-(5''-phospho-D-ribosyl)-4-imidazolecarboxamide -> Glutamate + 3 H+, proton + D-erythro-1-(Imidazol-4-yl)glycerol 3-phosphate + 5-amino-1-(5-phospho-D-ribosyl)imidazole-4-carboxamide  (chloroplast)
   Genes: ATN13_4G33960

15. D-erythro-1-(Imidazol-4-yl)glycerol 3-phosphate hydro-lyase, EC 4.2.1.19
   D-erythro-1-(Imidazol-4-yl)glycerol 3-phosphate -> H2O, water + 3-(Imidazol-4-yl)-2-oxopropyl phosphate  (chloroplast)
   Genes: ATN13_3G31710

16. D-erythro-1-(Imidazol-4-yl)glycerol 3-phosphate hydro-lyase, EC 4.2.1.19
   D-erythro-1-(Imidazol-4-yl)glycerol 3-phosphate -> H2O, water + 3-(Imidazol-4-yl)-2-oxopropyl phosphate  (chloroplast)
   Genes: ATN13_4G22050

17. S-adenosyl-L-methionine:L-histidine N-methyltransferase
   L-Histidine + S-Adenosylmethionine -> H+, proton + N(pi)-Methyl-L-histidine + Adenosylhomocysteine  (chloroplast)
   Genes: ATN13_3G58400
   Note: Imported from aragem model, gpr from Uniprot

18. S-adenosyl-L-methionine:L-histidine N-methyltransferase
   L-Histidine + S-Adenosylmethionine -> H+, proton + N(pi)-Methyl-L-histidine + Adenosylhomocysteine  (chloroplast)
   Genes: ATN13_5G28580
   Note: Imported from aragem model, gpr from Uniprot

19. L-histidine carboxy-lyase (histamine-forming)
   L-Histidine -> Histamine + CO2, carbon dioxide  (chloroplast)
   Note: Evidence and GPR from Uniprot or BRENDA

Genes: ATN13_1G18730, ATN13_1G52520, ATN13_1G58150, ATN13_3G58400, ATN13_5G28580, ATN13_1G64530, ATN13_5G18640, ATN13_3G31710, ATN13_4G22050, ATN13_1G38610, ATN13_4G33960